229919.9 (emmamglass/ProbioticsAndWomensHealth): Pantothenate and CoA biosynthesis
Organism: Anaerolinea thermolimosa
12 reactions and 15 genes.
The model file names no subsystems; reactions are grouped by the subsystem or pathway that their identifiers have in BiGG, VMH, KEGG or MetaCyc, so a group may be only a fragment of its pathway.
Identifiers like atm:ANT_17520 are KEGG genes, often of other species, which seem to stand in for this genome's matching genes.

- apo-ACP + CoA ⇌ ACP + Adenosine 3-5-bisphosphate in the cytosol. CoA:apo-[acyl-carrier-protein] pantetheinephosphotransferase (EC 2.7.8.-, 2.7.8.7), encoded by atm:ANT_17520 or atm:ANT_25150.
- 2 Pyruvate + H+ → ALCTT + CO2 in the cytosol. Acetolactate Synthase (EC 2.2.1.6), encoded by atm:ANT_03270 or atm:ANT_03260.
- NADPH + H+ + ALCTT ⇌ NADP + 2,3-Dihydroxy-isovalerate in the cytosol. 2,3-Dihydroxy-3-Methylbutanoate:Nadp+ Oxidoreductase (Isomerizing) (EC 1.1.1.86), encoded by atm:ANT_03280.
- 2,3-Dihydroxy-isovalerate → H2O + 3-Methyl-2-oxobutanoate in the cytosol. 2,3-Dihydroxy-3-methylbutanoate hydro-lyase (EC 4.2.1.9), encoded by atm:ANT_03250.
- Pantoate + NADP ⇌ 2-Dehydropantoate + NADPH + H+ in the cytosol. (R)-Pantoate:NADP+ 2-oxidoreductase (EC 1.1.1.169), encoded by tde:TDE0353 or atm:ANT_20830.
- Pantetheine + ATP ⇌ Phosphopantetheine + ADP + H+ in the cytosol. ATP:pantothenate 4'-phosphotransferase (EC 2.7.1.33, 2.7.1.34), encoded by cms:CMS2660 or gph:GEMMAAP_16105.
- Dephospho-CoA + H2O ⇌ Phosphopantetheine + AMP + 2 H+ in the cytosol. Dephospho-CoA nucleotidohydrolase (EC 3.6.1.9), encoded by tli:Tlie_0772 or nah:F5544_28270.
- ATP + Phosphopantetheine → PPi + Dephospho-CoA in the cytosol. Pantetheine-Phosphate Adenylyltransferase (EC 2.7.7.3), encoded by atm:ANT_15280.
- ATP + Dephospho-CoA → ADP + CoA + H+ in the cytosol. Dephospho-Coa Kinase (EC 2.7.1.24), encoded by tli:Tlie_1173 or atm:ANT_09480.
- PAN + ATP ⇌ 4-phosphopantothenate + ADP + H+ in the cytosol. ATP:pantothenate 4'-phosphotransferase (EC 2.7.1.33), encoded by cms:CMS2660 or gph:GEMMAAP_16105.
- N-Pantothenoylcysteine + ATP ⇌ (R)-4'-Phosphopantothenoyl-L-cysteine + ADP + H+ in the cytosol. ATP:pantothenate 4'-phosphotransferase (EC 2.7.1.33), encoded by cms:CMS2660 or gph:GEMMAAP_16105.
- (R)-4'-Phosphopantothenoyl-L-cysteine + H+ → CO2 + Phosphopantetheine in the cytosol. N-[(R)-4'-Phosphopantothenoyl]-L-cysteine carboxy-lyase (EC 4.1.1.36), no gene assigned.

Genes: atm:ANT_17520, atm:ANT_25150, tli:Tlie_0772, nah:F5544_28270, tli:Tlie_1173, atm:ANT_09480, atm:ANT_03250, atm:ANT_03270, atm:ANT_03260, tde:TDE0353, atm:ANT_20830, atm:ANT_15280, atm:ANT_03280, cms:CMS2660, gph:GEMMAAP_16105